Pathway: Metabolic pathways - Shinella oryzae (part 2 of 6)
KEGG pathway soj01100
Organism: Shinella oryzae (Prokaryotes > Bacteria > Alphaproteobacteria > Shinella)
Genes are placed on KEGG's reference pathway by orthology. The organism may not use every step.
Only part of this genome's gene assignments is listed here.

Coenzyme A biosynthesis, pantothenate => CoA (module M00120, complete in this genome)
1. Pantothenate <=> D-4'-Phosphopantothenate. ATP + Pantothenate <=> ADP + D-4'-Phosphopantothenate (R03018, EC 2.7.1.33). Catalysed by type I pantothenate kinase: coaA (K6301_15145).
2. D-4'-Phosphopantothenate <=> (R)-4'-Phosphopantothenoyl-L-cysteine. CTP + D-4'-Phosphopantothenate + L-Cysteine <=> CMP + Diphosphate + (R)-4'-Phosphopantothenoyl-L-cysteine (R04231, EC 6.3.2.5). Catalysed by phosphopantothenoylcysteine decarboxylase / phosphopantothenate---cysteine ligase: coaBC (K6301_16180).
3. (R)-4'-Phosphopantothenoyl-L-cysteine <=> Pantetheine 4'-phosphate. (R)-4'-Phosphopantothenoyl-L-cysteine <=> Pantetheine 4'-phosphate + CO2 (R03269, EC 4.1.1.36). Catalysed by phosphopantothenoylcysteine decarboxylase / phosphopantothenate---cysteine ligase: coaBC.
4. Pantetheine 4'-phosphate <=> Dephospho-CoA. ATP + Pantetheine 4'-phosphate <=> Diphosphate + Dephospho-CoA (R03035, EC 2.7.7.3). Catalysed by pantetheine-phosphate adenylyltransferase: coaD (K6301_06860).
5. Dephospho-CoA <=> CoA. ATP + Dephospho-CoA <=> ADP + CoA (R00130, EC 2.7.1.24). Catalysed by dephospho-CoA kinase: coaE (K6301_14920).

Galactonate degradation, De Ley-Doudoroff pathway, galactonate => glycerate-3P (module M00552, complete in this genome)
1. D-Galactonate <=> 2-Dehydro-3-deoxy-D-galactonate. D-Galactonate <=> 2-Dehydro-3-deoxy-D-galactonate + H2O (R03033, EC 4.2.1.6). Catalysed by galactonate dehydratase: K6301_20565, K6301_21255, dgoD (K6301_21910).
2. 2-Dehydro-3-deoxy-D-galactonate <=> 2-Dehydro-3-deoxy-6-phospho-D-galactonate. ATP + 2-Dehydro-3-deoxy-D-galactonate <=> ADP + 2-Dehydro-3-deoxy-6-phospho-D-galactonate (R03387, EC 2.7.1.58). Catalysed by 2-dehydro-3-deoxygalactonokinase: K6301_02495.
3. 2-Dehydro-3-deoxy-6-phospho-D-galactonate <=> D-Glyceraldehyde 3-phosphate. 2-Dehydro-3-deoxy-6-phospho-D-galactonate <=> Pyruvate + D-Glyceraldehyde 3-phosphate (R01064, EC 4.1.2.21). Catalysed by 2-dehydro-3-deoxyphosphogalactonate aldolase: K6301_02490.
4. D-Glyceraldehyde 3-phosphate <=> 3-Phospho-D-glyceroyl phosphate. Reaction R01061 (gap), as in step 2 of module M00002.
5. 3-Phospho-D-glyceroyl phosphate <=> 3-Phospho-D-glycerate. Reaction R01512 (K6301_11645), as in step 3 of module M00002.

Pyrimidine deoxyribonucleotide biosynthesis, UDP => dTTP (module M00938, complete in this genome)
1. UDP <=> dUDP. dUDP + Thioredoxin disulfide + H2O <=> Thioredoxin + UDP (R02018, EC 1.17.4.1). Catalysed by ribonucleoside-diphosphate reductase beta chain: nrdF (K6301_03175).
2. dUDP <=> dUTP. ATP + dUDP <=> ADP + dUTP (R02331, EC 2.7.4.6). Catalysed by nucleoside-diphosphate kinase: ndk (K6301_04840).
3. dUTP <=> dUMP. dUTP + H2O <=> dUMP + Diphosphate (R02100, EC 3.6.1.23). Catalysed by dUTP diphosphatase: dut (K6301_16140).
4. dUMP <=> dTMP. Reaction R02101 or R06613.
5. dTMP <=> dTDP. ATP + dTMP <=> ADP + dTDP (R02094, EC 2.7.4.9). Catalysed by dTMP kinase: tmk (K6301_06790).
6. dTDP <=> dTTP. ATP + dTDP <=> ADP + dTTP (R02093, EC 2.7.4.6). Catalysed by nucleoside-diphosphate kinase: ndk.

Shikimate pathway, phosphoenolpyruvate + erythrose-4P => chorismate (module M00022, complete in this genome)
1. Phosphoenolpyruvate + D-Erythrose 4-phosphate <=> 2-Dehydro-3-deoxy-D-arabino-heptonate 7-phosphate. Reaction R01826.
2. 2-Dehydro-3-deoxy-D-arabino-heptonate 7-phosphate <=> 3-Dehydroquinate. 2-Dehydro-3-deoxy-D-arabino-heptonate 7-phosphate <=> 3-Dehydroquinate + Orthophosphate (R03083, EC 4.2.3.4). Catalysed by 3-dehydroquinate synthase: aroB (K6301_13195).
3. 3-Dehydroquinate <=> 3-Dehydroshikimate. 3-Dehydroquinate <=> 3-Dehydroshikimate + H2O (R03084, EC 4.2.1.10). Catalysed by 3-dehydroquinate dehydratase II: aroQ (K6301_05755).
4. 3-Dehydroshikimate <=> Shikimate. Reaction R02413.
5. Shikimate <=> Shikimate 3-phosphate. Reaction R02412.
6. Shikimate 3-phosphate <=> 5-O-(1-Carboxyvinyl)-3-phosphoshikimate. Phosphoenolpyruvate + Shikimate 3-phosphate <=> Orthophosphate + 5-O-(1-Carboxyvinyl)-3-phosphoshikimate (R03460, EC 2.5.1.19). Catalysed by 3-phosphoshikimate 1-carboxyvinyltransferase: aroA (K6301_01355).
7. 5-O-(1-Carboxyvinyl)-3-phosphoshikimate <=> Chorismate. 5-O-(1-Carboxyvinyl)-3-phosphoshikimate <=> Chorismate + Orthophosphate (R01714, EC 4.2.3.5). Catalysed by chorismate synthase: aroC (K6301_02760).

Tryptophan biosynthesis, chorismate => tryptophan (module M00023, complete in this genome)
1. Chorismate <=> Anthranilate. Reaction R00985 or R00986.
2. Anthranilate <=> N-(5-Phospho-D-ribosyl)anthranilate. N-(5-Phospho-D-ribosyl)anthranilate + Diphosphate <=> Anthranilate + 5-Phospho-alpha-D-ribose 1-diphosphate (R01073, EC 2.4.2.18). Catalysed by anthranilate phosphoribosyltransferase: trpD (K6301_06570).
3. N-(5-Phospho-D-ribosyl)anthranilate <=> 1-(2-Carboxyphenylamino)-1-deoxy-D-ribulose 5-phosphate (R03509, EC 5.3.1.24). Catalysed by phosphoribosylanthranilate isomerase: K6301_15040.
4. 1-(2-Carboxyphenylamino)-1-deoxy-D-ribulose 5-phosphate <=> Indoleglycerol phosphate. 1-(2-Carboxyphenylamino)-1-deoxy-D-ribulose 5-phosphate <=> Indoleglycerol phosphate + CO2 + H2O (R03508, EC 4.1.1.48). Catalysed by indole-3-glycerol phosphate synthase: trpC (K6301_06565).
5. Indoleglycerol phosphate <=> L-Tryptophan. L-Serine + Indoleglycerol phosphate <=> L-Tryptophan + D-Glyceraldehyde 3-phosphate + H2O (R02722, EC 4.2.1.20). Catalysed by tryptophan synthase alpha chain: trpA (K6301_15050); tryptophan synthase beta chain: trpB (K6301_15045).

Pyrimidine degradation, uracil => beta-alanine, thymine => 3-aminoisobutanoate (module M00046, complete in this genome)
1. Uracil <=> 5,6-Dihydrouracil. 5,6-Dihydrouracil + NAD+ <=> Uracil + NADH + H+ (R00977, EC 1.3.1.1). Catalysed by dihydropyrimidine dehydrogenase (NAD+) subunit PreA: preA (K6301_11040).
2. 5,6-Dihydrouracil <=> 3-Ureidopropionate. 5,6-Dihydrouracil + H2O <=> 3-Ureidopropionate (R02269, EC 3.5.2.2). Catalysed by dihydropyrimidinase: hydA (K6301_11065).
3. 3-Ureidopropionate <=> beta-Alanine. Reaction R00905.
4. New starting compound: Thymine <=> (R)-5,6-Dihydrothymine. (R)-5,6-Dihydrothymine + NAD+ <=> Thymine + NADH + H+ (R11026, EC 1.3.1.1). Catalysed by dihydropyrimidine dehydrogenase (NAD+) subunit PreA: preA.
5. (R)-5,6-Dihydrothymine <=> (R)-3-Ureidoisobutyrate. (R)-5,6-Dihydrothymine + H2O <=> (R)-3-Ureidoisobutyrate (R03055, EC 3.5.2.2). Catalysed by dihydropyrimidinase: hydA.
6. (R)-3-Ureidoisobutyrate <=> (R)-3-Amino-2-methylpropanoate. Reaction R04666.

Adenine ribonucleotide biosynthesis, IMP => ADP,ATP (module M00049, complete in this genome)
1. IMP <=> N6-(1,2-Dicarboxyethyl)-AMP. GTP + IMP + L-Aspartate <=> GDP + Orthophosphate + N6-(1,2-Dicarboxyethyl)-AMP (R01135, EC 6.3.4.4). Catalysed by adenylosuccinate synthase: K6301_11450.
2. N6-(1,2-Dicarboxyethyl)-AMP <=> AMP. N6-(1,2-Dicarboxyethyl)-AMP <=> Fumarate + AMP (R01083, EC 4.3.2.2). Catalysed by adenylosuccinate lyase: purB.
3. AMP <=> ADP. ATP + AMP <=> 2 ADP (R00127, EC 2.7.4.3). Catalysed by adenylate kinase: K6301_06040.
4. ADP <=> ATP. ATP + NDP <=> ADP + Nucleoside triphosphate (R00331, EC 2.7.4.6). Catalysed by nucleoside-diphosphate kinase: ndk.

Pentose phosphate pathway, non-oxidative phase, fructose-6P => ribose-5P (module M00007, complete in this genome)
1. D-Fructose 6-phosphate + D-Glyceraldehyde 3-phosphate <=> D-Erythrose 4-phosphate + D-Xylulose 5-phosphate (R01067, EC 2.2.1.1). Catalysed by transketolase: K6301_23700.
2. D-Erythrose 4-phosphate + D-Fructose 6-phosphate <=> Sedoheptulose 7-phosphate + D-Glyceraldehyde 3-phosphate. Reaction R08575.
3. Sedoheptulose 7-phosphate + D-Glyceraldehyde 3-phosphate <=> D-Ribose 5-phosphate + D-Xylulose 5-phosphate (R01641, EC 2.2.1.1). Catalysed by transketolase: K6301_23700.
4. D-Xylulose 5-phosphate <=> D-Ribulose 5-phosphate. D-Ribulose 5-phosphate <=> D-Xylulose 5-phosphate (R01529, EC 5.1.3.1). Catalysed by ribulose-phosphate 3-epimerase: K6301_17105.
5. D-Ribulose 5-phosphate <=> D-Ribose 5-phosphate. D-Ribose 5-phosphate <=> D-Ribulose 5-phosphate (R01056, EC 5.3.1.6). Catalysed by ribose 5-phosphate isomerase A: rpiA (K6301_08070).

UDP-Glc biosynthesis, Glc => UDP-Glc (module M00549, complete in this genome)
1. alpha-D-Glucose <=> alpha-D-Glucose 6-phosphate. ATP + alpha-D-Glucose <=> ADP + alpha-D-Glucose 6-phosphate (R01786, EC 2.7.1.2). Catalysed by glucokinase: K6301_15465; glucokinase: K6301_17110. Alternatively: Polyphosphate + alpha-D-Glucose <=> Polyphosphate + alpha-D-Glucose 6-phosphate (R02189, EC 2.7.1.63). Catalysed by polyphosphate glucokinase: K6301_18310.
2. alpha-D-Glucose 6-phosphate <=> D-Glucose 1-phosphate. D-Glucose 1-phosphate <=> alpha-D-Glucose 6-phosphate (R00959, EC 5.4.2.2). Catalysed by phosphoglucomutase: K6301_11980.
3. D-Glucose 1-phosphate <=> UDP-glucose. UTP + D-Glucose 1-phosphate <=> Diphosphate + UDP-glucose (R00289, EC 2.7.7.9). Catalysed by UTP--glucose-1-phosphate uridylyltransferase: galU (K6301_11840), K6301_20250.

Glycine cleavage system (module M00621, complete in this genome)
1. Glycine + Lipoylprotein <=> [Protein]-S8-aminomethyldihydrolipoyllysine + CO2 (R03425, EC 1.4.4.2). Catalysed by glycine cleavage system P protein (glycine dehydrogenase): gcvP (K6301_07585).
2. [Protein]-S8-aminomethyldihydrolipoyllysine + Tetrahydrofolate <=> Dihydrolipoylprotein + 5,10-Methylenetetrahydrofolate + Ammonia (R04125, EC 2.1.2.10). Catalysed by glycine cleavage system T protein (aminomethyltransferase): gcvT (K6301_07575).
3. Dihydrolipoylprotein <=> Lipoylprotein. Dihydrolipoylprotein + NAD+ <=> Lipoylprotein + NADH + H+ (R03815, EC 1.8.1.4). Catalysed by dihydrolipoyl dehydrogenase: lpdA.
4. From the substrate of step 2: Glycine + Tetrahydrofolate <=> Ammonia + 5,10-Methylenetetrahydrofolate. Glycine + Tetrahydrofolate + NAD+ <=> 5,10-Methylenetetrahydrofolate + Ammonia + CO2 + NADH + H+ (R01221, EC 1.4.1.27). Catalysed by glycine cleavage system P protein (glycine dehydrogenase): gcvP; dihydrolipoyl dehydrogenase: lpdA; glycine cleavage system T protein (aminomethyltransferase): gcvT; glycine cleavage system H protein: gcvH (K6301_07580).

Leucine biosynthesis, 2-oxoisovalerate => 2-oxoisocaproate (module M00432, complete in this genome)
1. 3-Methyl-2-oxobutanoic acid + Acetyl-CoA <=> alpha-Isopropylmalate. alpha-Isopropylmalate + CoA <=> Acetyl-CoA + 3-Methyl-2-oxobutanoic acid + H2O (R01213, EC 2.3.3.13). Catalysed by 2-isopropylmalate synthase: cimA (K6301_04575), leuA (K6301_10375).
2. alpha-Isopropylmalate => (2R,3S)-3-Isopropylmalate. alpha-Isopropylmalate <=> 2-Isopropylmaleate + H2O (R03968, EC 4.2.1.33). Catalysed by 3-isopropylmalate/(R)-2-methylmalate dehydratase large subunit: leuC (K6301_13940); 3-isopropylmalate/(R)-2-methylmalate dehydratase small subunit: leuD (K6301_14745). Then: (2R,3S)-3-Isopropylmalate <=> 2-Isopropylmaleate + H2O (R04001, EC 4.2.1.33). Catalysed by 3-isopropylmalate/(R)-2-methylmalate dehydratase large subunit: leuC; 3-isopropylmalate/(R)-2-methylmalate dehydratase small subunit: leuD.
3. (2R,3S)-3-Isopropylmalate <=> 4-Methyl-2-oxopentanoate. (2R,3S)-3-Isopropylmalate + NAD+ <=> (2S)-2-Isopropyl-3-oxosuccinate + NADH + H+ (R04426, EC 1.1.1.85). Catalysed by 3-isopropylmalate dehydrogenase: leuB (K6301_14755). Then: 4-Methyl-2-oxopentanoate + CO2 <=> (2S)-2-Isopropyl-3-oxosuccinate (R01652). Non-enzymatic.

Lipoic acid biosynthesis, plants and bacteria, octanoyl-ACP => dihydrolipoyl-E2/H (module M00881, complete in this genome)
1. Octanoyl-[acp] <=> [Lipoyl-carrier protein E2]-N6-octanoyl-L-lysine. Octanoyl-[acp] + Lipoyl-carrier protein E2 <=> [Lipoyl-carrier protein E2]-N6-octanoyl-L-lysine + Acyl-carrier protein (R12427, EC 2.3.1.181). Catalysed by lipoyl(octanoyl) transferase: lipB (K6301_06195).
2. [Lipoyl-carrier protein E2]-N6-octanoyl-L-lysine <=> Enzyme N6-(dihydrolipoyl)lysine. [Lipoyl-carrier protein E2]-N6-octanoyl-L-lysine + [Fe-S] cluster scaffold protein carrying a [4Fe-4S]2+ cluster + 2 S-Adenosyl-L-methionine + 2 Reduced [2Fe-2S] ferredoxin + 8 H+ <=> Enzyme N6-(dihydrolipoyl)lysine + [Fe-S] cluster scaffold protein + 2 Hydrogen sulfide + 4 Fe2+ + 2 L-Methionine + 2 5'-Deoxyadenosine + 2 Oxidized [2Fe-2S] ferredoxin (R12423, EC 2.8.1.8). Catalysed by lipoyl synthase: lipA (K6301_07290), lipA (K6301_17720).
3. From the substrate of step 1: Octanoyl-[acp] <=> [Glycine cleavage system H]-N6-octanoyl-L-lysine. Octanoyl-[acp] + Glycine cleavage system H <=> [Glycine cleavage system H]-N6-octanoyl-L-lysine + Acyl-carrier protein (R12428, EC 2.3.1.181). Catalysed by lipoyl(octanoyl) transferase: lipB.
4. [Glycine cleavage system H]-N6-octanoyl-L-lysine <=> Dihydrolipoylprotein. [Glycine cleavage system H]-N6-octanoyl-L-lysine + [Fe-S] cluster scaffold protein carrying a [4Fe-4S]2+ cluster + 2 S-Adenosyl-L-methionine + 2 Reduced [2Fe-2S] ferredoxin + 8 H+ <=> Dihydrolipoylprotein + [Fe-S] cluster scaffold protein + 2 Hydrogen sulfide + 4 Fe2+ + 2 L-Methionine + 2 5'-Deoxyadenosine + 2 Oxidized [2Fe-2S] ferredoxin (R12424, EC 2.8.1.8). Catalysed by lipoyl synthase: lipA.

Betaine degradation, bacteria, betaine => pyruvate (module M00975, complete in this genome)
1. Betaine <=> N,N-Dimethylglycine. Reaction R13016.
2. N,N-Dimethylglycine <=> Sarcosine. Reaction R01564 or R01565 or R13028.
3. Sarcosine <=> Glycine. Sarcosine + H2O + Oxygen <=> Glycine + Formaldehyde + Hydrogen peroxide (R00610, EC 1.5.3.1). Catalysed by sarcosine oxidase, subunit alpha: K6301_12000; sarcosine oxidase, subunit gamma: K6301_11995. Alternatively: Sarcosine + Tetrahydrofolate + Oxygen <=> Glycine + 5,10-Methylenetetrahydrofolate + Hydrogen peroxide (R12967, EC 1.5.3.24). Catalysed by sarcosine oxidase, subunit alpha: K6301_12000; sarcosine oxidase, subunit gamma: K6301_11995.
4. Glycine <=> L-Serine. 5,10-Methylenetetrahydrofolate + Glycine + H2O <=> Tetrahydrofolate + L-Serine (R00945, EC 2.1.2.1). Catalysed by glycine hydroxymethyltransferase: K6301_05000.
5. L-Serine <=> Pyruvate. L-Serine <=> Pyruvate + Ammonia (R00220, EC 4.3.1.19). Catalysed by threonine dehydratase: ilvA (K6301_07125), eutB (K6301_18995).

Guanine ribonucleotide degradation, GMP => Urate (module M00959, complete in this genome)
1. GMP <=> Guanosine. GMP + H2O <=> Guanosine + Orthophosphate (R01227, EC 3.1.3.5). Catalysed by 5'/3'-nucleotidase: surE.
2. Guanosine <=> Guanine. Guanosine + Orthophosphate <=> Guanine + alpha-D-Ribose 1-phosphate (R02147, EC 2.4.2.1). Catalysed by purine-nucleoside phosphorylase: K6301_15610; purine-nucleoside/S-methyl-5'-thioadenosine phosphorylase / adenosine deaminase: pgeF.
3. Guanine <=> Xanthine. Guanine + H2O <=> Xanthine + Ammonia (R01676, EC 3.5.4.3). Catalysed by guanine deaminase: guaD (K6301_10645), guaD (K6301_15420).
4. Xanthine <=> Urate. Reaction R02103 (K6301_23290, xdhA, xdhB, paoA, K6301_23275, K6301_23300), as in step 7 of module M00958.

Serine biosynthesis, glycerate-3P => serine (module M00020, complete in this genome)
1. 3-Phospho-D-glycerate <=> 3-Phosphonooxypyruvate. 3-Phospho-D-glycerate + NAD+ <=> 3-Phosphonooxypyruvate + NADH + H+ (R01513, EC 1.1.1.95). Catalysed by D-3-phosphoglycerate dehydrogenase / 2-oxoglutarate reductase: K6301_23380.
2. 3-Phosphonooxypyruvate <=> O-Phospho-L-serine. O-Phospho-L-serine + 2-Oxoglutarate <=> 3-Phosphonooxypyruvate + L-Glutamate (R04173, EC 2.6.1.52). Catalysed by phosphoserine aminotransferase: K6301_11465.
3. O-Phospho-L-serine <=> L-Serine. O-Phospho-L-serine + H2O <=> L-Serine + Orthophosphate (R00582, EC 3.1.3.3). Catalysed by phosphoserine phosphatase: serB (K6301_08940).

Histidine degradation, histidine => N-formiminoglutamate => glutamate (module M00045, complete in this genome)
1. L-Histidine <=> Urocanate. Reaction R01168.
2. Urocanate <=> 4-Imidazolone-5-propanoate. Reaction R02914.
3. 4-Imidazolone-5-propanoate <=> N-Formimino-L-glutamate. 4-Imidazolone-5-propanoate + H2O <=> N-Formimino-L-glutamate (R02288, EC 3.5.2.7). Catalysed by imidazolonepropionase: hutI (K6301_05335).
4. N-Formimino-L-glutamate <=> N-Formyl-L-glutamate. N-Formimino-L-glutamate + H2O <=> N-Formyl-L-glutamate + Ammonia (R02286, EC 3.5.3.13). Catalysed by formimidoylglutamate deiminase: K6301_05340.
5. N-Formyl-L-glutamate <=> L-Glutamate. N-Formyl-L-glutamate + H2O <=> Formate + L-Glutamate (R00525, EC 3.5.1.68). Catalysed by N-formylglutamate deformylase: hutG (K6301_05325).

Arginine biosynthesis, ornithine => arginine (module M00844, complete in this genome)
1. Carbamoyl phosphate + L-Ornithine <=> L-Citrulline. Carbamoyl phosphate + L-Ornithine <=> Orthophosphate + L-Citrulline (R01398, EC 2.1.3.3). Catalysed by ornithine carbamoyltransferase: argF (K6301_00760).
2. L-Citrulline + L-Aspartate <=> N-(L-Arginino)succinate. ATP + L-Citrulline + L-Aspartate <=> AMP + Diphosphate + N-(L-Arginino)succinate (R01954, EC 6.3.4.5). Catalysed by argininosuccinate synthase: K6301_13840.
3. N-(L-Arginino)succinate <=> L-Arginine + Fumarate. N-(L-Arginino)succinate <=> Fumarate + L-Arginine (R01086, EC 4.3.2.1). Catalysed by argininosuccinate lyase: argH (K6301_13325).

Polyamine biosynthesis, arginine => ornithine => putrescine (module M00134, complete in this genome)
1. L-Arginine <=> L-Ornithine. L-Arginine + H2O <=> L-Ornithine + Urea (R00551, EC 3.5.3.1). Catalysed by arginase: rocF (K6301_13095).
2. L-Ornithine <=> Putrescine. L-Ornithine <=> Putrescine + CO2 (R00670, EC 4.1.1.17). Catalysed by ornithine decarboxylase: odc2 (K6301_12130).

Proline degradation, proline => glutamate (module M00970, complete in this genome)
1. L-Proline <=> (S)-1-Pyrroline-5-carboxylate. L-Proline + Quinone <=> (S)-1-Pyrroline-5-carboxylate + Hydroquinone (R01253, EC 1.5.5.2). Catalysed by RHH-type transcriptional regulator, proline utilization regulon repressor / proline dehydrogenase / delta 1-pyrroline-5-carboxylate dehydrogenase: putA (K6301_17560).
2. (S)-1-Pyrroline-5-carboxylate <=> L-Glutamate 5-semialdehyde. L-Glutamate 5-semialdehyde <=> (S)-1-Pyrroline-5-carboxylate + H2O (R03314). Non-enzymatic.
3. L-Glutamate 5-semialdehyde <=> L-Glutamate. L-Glutamate 5-semialdehyde + NADP+ + H2O <=> L-Glutamate + NADPH + H+ (R13148, EC 1.2.1.88). Catalysed by RHH-type transcriptional regulator, proline utilization regulon repressor / proline dehydrogenase / delta 1-pyrroline-5-carboxylate dehydrogenase: putA.

GDP-L-Fuc biosynthesis, GDP-Man => GDP-L-Fuc (module M01016, complete in this genome)
1. GDP-mannose <=> GDP-4-dehydro-6-deoxy-D-mannose. GDP-mannose <=> GDP-4-dehydro-6-deoxy-D-mannose + H2O (R00888, EC 4.2.1.47). Catalysed by GDPmannose 4,6-dehydratase: gmd (K6301_18530).
2. GDP-4-dehydro-6-deoxy-D-mannose <=> GDP-L-fucose. GDP-L-fucose + NADP+ <=> GDP-4-dehydro-6-deoxy-D-mannose + NADPH + H+ (R05692, EC 1.1.1.271). Catalysed by GDP-L-fucose synthase: K6301_18525.

UDP-GlcA/GalA biosynthesis, UDP-Glc => UDP-GlcA => UDP-GalA (module M00999, complete in this genome)
1. UDP-glucose <=> UDP-glucuronate. UDP-glucose + H2O + 2 NAD+ <=> UDP-glucuronate + 2 NADH + 2 H+ (R00286, EC 1.1.1.22). Catalysed by UDPglucose 6-dehydrogenase: K6301_03125, K6301_15675.
2. UDP-glucuronate <=> UDP-D-galacturonate (R01385, EC 5.1.3.6). Catalysed by UDP-glucuronate 4-epimerase: K6301_03050.

UDP-Galf biosynthesis, UDP-Glc => UDP-Galf (module M01004, complete in this genome)
1. UDP-glucose <=> UDP-alpha-D-galactose (R00291, EC 5.1.3.2). Catalysed by UDP-glucose 4-epimerase: galE (K6301_01090).
2. UDP-alpha-D-galactose <=> UDP-alpha-D-galactofuranose (R00505, EC 5.4.99.9). Catalysed by UDP-galactopyranose mutase: glf (K6301_01585).

Pentose phosphate pathway (Pentose phosphate cycle) (module M00004, partly present)
1. beta-D-Glucose 6-phosphate <=> D-Glucono-1,5-lactone 6-phosphate. Reaction R02736 (zwf), as in step 1 of module M00006. Alternatively: Reaction R10907 (zwf), as in step 1 of module M00006.
2. D-Glucono-1,5-lactone 6-phosphate <=> 6-Phospho-D-gluconate. Reaction R02035 (pgl), as in step 2 of module M00006.
3. 6-Phospho-D-gluconate <=> D-Ribulose 5-phosphate. Reaction R01528 (gndA, gnd), as in step 3 of module M00006. Alternatively: Reaction R10221 (gndA, gnd), as in step 3 of module M00006.
4. D-Ribulose 5-phosphate <=> D-Xylulose 5-phosphate. Reaction R01529 (K6301_17105), as in step 4 of module M00007.
5. From the product of step 3: D-Ribulose 5-phosphate <=> D-Ribose 5-phosphate. Reaction R01056 (rpiA), as in step 5 of module M00007.
6. D-Ribose 5-phosphate + D-Xylulose 5-phosphate <=> Sedoheptulose 7-phosphate + D-Glyceraldehyde 3-phosphate. Reaction R01641 (K6301_23700), as in step 3 of module M00007.
7. Sedoheptulose 7-phosphate + D-Glyceraldehyde 3-phosphate <=> D-Erythrose 4-phosphate + D-Fructose 6-phosphate. Reaction R08575.
8. D-Erythrose 4-phosphate + D-Xylulose 5-phosphate <=> D-Fructose 6-phosphate + D-Glyceraldehyde 3-phosphate. Reaction R01067 (K6301_23700), as in step 1 of module M00007.
9. D-Fructose 6-phosphate <=> alpha-D-Glucose 6-phosphate. alpha-D-Glucose 6-phosphate <=> D-Fructose 6-phosphate (R13199, EC 5.3.1.9). Catalysed by glucose-6-phosphate isomerase: pgi (K6301_00675); glucose-6-phosphate isomerase, archaeal: K6301_16995.
10. alpha-D-Glucose 6-phosphate <=> beta-D-Glucose 6-phosphate (R02739, EC 5.3.1.9). Catalysed by glucose-6-phosphate isomerase: pgi; glucose-6-phosphate isomerase, archaeal: K6301_16995.

Tetrahydrofolate biosynthesis, GTP => THF (module M00126, partly present)
1. GTP <=> Formamidopyrimidine nucleoside triphosphate. GTP + H2O <=> Formamidopyrimidine nucleoside triphosphate (R00428, EC 3.5.4.16). Catalysed by GTP cyclohydrolase IA: folE (K6301_07475).
2. Formamidopyrimidine nucleoside triphosphate <=> 2,5-Diaminopyrimidine nucleoside triphosphate. Formamidopyrimidine nucleoside triphosphate + H2O <=> 2,5-Diaminopyrimidine nucleoside triphosphate + Formate (R05046, EC 3.5.4.16). Catalysed by GTP cyclohydrolase IA: folE.
3. 2,5-Diaminopyrimidine nucleoside triphosphate <=> 2,5-Diamino-6-(5'-triphosphoryl-3',4'-trihydroxy-2'-oxopentyl)-amino-4-oxopyrimidine (R05048, EC 3.5.4.16). Catalysed by GTP cyclohydrolase IA: folE.
4. 2,5-Diamino-6-(5'-triphosphoryl-3',4'-trihydroxy-2'-oxopentyl)-amino-4-oxopyrimidine <=> 7,8-Dihydroneopterin 3'-triphosphate. 7,8-Dihydroneopterin 3'-triphosphate + H2O <=> 2,5-Diamino-6-(5'-triphosphoryl-3',4'-trihydroxy-2'-oxopentyl)-amino-4-oxopyrimidine (R04639, EC 3.5.4.16). Catalysed by GTP cyclohydrolase IA: folE.
5. 7,8-Dihydroneopterin 3'-triphosphate <=> Dihydroneopterin phosphate. Reaction R04638.
6. Dihydroneopterin phosphate <=> 7,8-Dihydroneopterin. Reaction R04621.
  Alternative to steps 5-6: 7,8-Dihydroneopterin 3'-triphosphate <=> 7,8-Dihydroneopterin. 7,8-Dihydroneopterin 3'-triphosphate + 3 H2O <=> 7,8-Dihydroneopterin + 3 Orthophosphate (R04620, EC 3.1.3.1). Catalysed by alkaline phosphatase D: K6301_13775.
7. 7,8-Dihydroneopterin <=> 6-(Hydroxymethyl)-7,8-dihydropterin. 7,8-Dihydroneopterin <=> Glycolaldehyde + 6-(Hydroxymethyl)-7,8-dihydropterin (R03504, EC 4.1.2.25). Catalysed by 7,8-dihydroneopterin aldolase/epimerase/oxygenase: folB (K6301_07920).
8. 6-(Hydroxymethyl)-7,8-dihydropterin <=> 6-Hydroxymethyl-7,8-dihydropterin diphosphate. ATP + 6-(Hydroxymethyl)-7,8-dihydropterin <=> AMP + 6-Hydroxymethyl-7,8-dihydropterin diphosphate (R03503, EC 2.7.6.3). Catalysed by 2-amino-4-hydroxy-6-hydroxymethyldihydropteridine diphosphokinase: folK (K6301_07915).
9. From the product of step 7: 6-(Hydroxymethyl)-7,8-dihydropterin <=> Dihydropteroate. 6-(Hydroxymethyl)-7,8-dihydropterin + 4-Aminobenzoate <=> Dihydropteroate + H2O (R03066, EC 2.5.1.15). Catalysed by dihydropteroate synthase: folP (K6301_07925).
10. From the product of step 8: 6-Hydroxymethyl-7,8-dihydropterin diphosphate <=> Dihydropteroate. 6-Hydroxymethyl-7,8-dihydropterin diphosphate + 4-Aminobenzoate <=> Diphosphate + Dihydropteroate (R03067, EC 2.5.1.15). Catalysed by dihydropteroate synthase: folP.
11. Dihydropteroate <=> Dihydrofolate. ATP + Dihydropteroate + L-Glutamate <=> ADP + Orthophosphate + Dihydrofolate (R02237, EC 6.3.2.12, 6.3.2.17). Catalysed by dihydrofolate synthase / folylpolyglutamate synthase: K6301_15060.
12. Dihydrofolate <=> Tetrahydrofolate. Reaction R00936 or R00939.

Reductive pentose phosphate cycle (Calvin cycle) (module M00165, partly present)
1. CO2 + D-Ribulose 1,5-bisphosphate <=> 3-Phospho-D-glycerate. Reaction R00024.
2. 3-Phospho-D-glycerate <=> 3-Phospho-D-glyceroyl phosphate. Reaction R01512 (K6301_11645), as in step 3 of module M00002.
3. 3-Phospho-D-glyceroyl phosphate <=> D-Glyceraldehyde 3-phosphate. Reaction R01061 (gap), as in step 2 of module M00002.
4. D-Glyceraldehyde 3-phosphate <=> Glycerone phosphate. Reaction R01015 (K6301_19425), as in step 1 of module M00002.
5. D-Glyceraldehyde 3-phosphate + Glycerone phosphate <=> D-Fructose 1,6-bisphosphate. D-Fructose 1,6-bisphosphate <=> Glycerone phosphate + D-Glyceraldehyde 3-phosphate (R01068, EC 4.1.2.13). Catalysed by fructose-bisphosphate aldolase, class II: K6301_17670.
6. D-Fructose 1,6-bisphosphate <=> D-Fructose 6-phosphate. Reaction R00762.
7. D-Fructose 6-phosphate + D-Glyceraldehyde 3-phosphate <=> D-Erythrose 4-phosphate + D-Xylulose 5-phosphate. Reaction R01067 (K6301_23700), as in step 1 of module M00007.
8. D-Erythrose 4-phosphate + Glycerone phosphate <=> Sedoheptulose 1,7-bisphosphate. Sedoheptulose 1,7-bisphosphate <=> Glycerone phosphate + D-Erythrose 4-phosphate (R01829, EC 4.1.2.13). Catalysed by fructose-bisphosphate aldolase, class II: K6301_17670.
9. From the product of step 7: D-Erythrose 4-phosphate + D-Fructose 6-phosphate <=> Sedoheptulose 7-phosphate + D-Glyceraldehyde 3-phosphate. Reaction R08575.
10. From the product of step 8: Sedoheptulose 1,7-bisphosphate <=> Sedoheptulose 7-phosphate. Reaction R01845.
11. Sedoheptulose 7-phosphate + D-Glyceraldehyde 3-phosphate <=> D-Ribose 5-phosphate + D-Xylulose 5-phosphate. Reaction R01641 (K6301_23700), as in step 3 of module M00007.
12. D-Ribose 5-phosphate <=> D-Ribulose 5-phosphate. Reaction R01056 (rpiA), as in step 5 of module M00007.
13. From the product of step 11: D-Xylulose 5-phosphate <=> D-Ribulose 5-phosphate. Reaction R01529 (K6301_17105), as in step 4 of module M00007.
14. D-Ribulose 5-phosphate <=> D-Ribulose 1,5-bisphosphate. Reaction R01523.

Deoxyribonucleotide biosynthesis, ADP/GDP/CDP/UDP => dATP/dGTP/dCTP/dUTP (module M00053, partly present)
1. ADP <=> dADP. dADP + Thioredoxin disulfide + H2O <=> Thioredoxin + ADP (R02017, EC 1.17.4.1). Catalysed by ribonucleoside-diphosphate reductase beta chain: nrdF.
2. dADP <=> dATP. ATP + dADP <=> ADP + dATP (R01137, EC 2.7.4.6). Catalysed by nucleoside-diphosphate kinase: ndk.
3. New starting compound: GDP <=> dGDP. dGDP + Thioredoxin disulfide + H2O <=> GDP + Thioredoxin (R02019, EC 1.17.4.1). Catalysed by ribonucleoside-diphosphate reductase beta chain: nrdF.
4. dGDP <=> dGTP. ATP + dGDP <=> ADP + dGTP (R01857, EC 2.7.4.6). Catalysed by nucleoside-diphosphate kinase: ndk.
5. New starting compound: CDP <=> dCDP. dCDP + Thioredoxin disulfide + H2O <=> Thioredoxin + CDP (R02024, EC 1.17.4.1). Catalysed by ribonucleoside-diphosphate reductase beta chain: nrdF.
6. dCDP <=> dCTP. ATP + dCDP <=> ADP + dCTP (R02326, EC 2.7.4.6). Catalysed by nucleoside-diphosphate kinase: ndk.
7. New starting compound: UDP <=> dUDP. Reaction R02018 (nrdF), as in step 1 of module M00938.
8. dUDP <=> dUTP. Reaction R02331 (ndk), as in step 2 of module M00938.

KDO2-lipid A biosynthesis, Raetz pathway, LpxL-LpxM type (module M00060, partly present)
1. UDP-N-acetyl-alpha-D-glucosamine <=> UDP-3-O-(3-hydroxytetradecanoyl)-N-acetylglucosamine. (3R)-3-Hydroxytetradecanoyl-[acyl-carrier protein] + UDP-N-acetyl-alpha-D-glucosamine <=> Acyl-carrier protein + UDP-3-O-(3-hydroxytetradecanoyl)-N-acetylglucosamine (R04567, EC 2.3.1.129). Catalysed by UDP-N-acetylglucosamine acyltransferase: lpxA (K6301_06525).
2. UDP-3-O-(3-hydroxytetradecanoyl)-N-acetylglucosamine <=> UDP-3-O-(3-hydroxytetradecanoyl)-D-glucosamine. UDP-3-O-(3-hydroxytetradecanoyl)-N-acetylglucosamine + H2O <=> UDP-3-O-(3-hydroxytetradecanoyl)-D-glucosamine + Acetate (R04587, EC 3.5.1.108). Catalysed by UDP-3-O-[3-hydroxymyristoyl] N-acetylglucosamine deacetylase: lpxC (K6301_09220).
3. UDP-3-O-(3-hydroxytetradecanoyl)-D-glucosamine <=> UDP-2,3-bis(3-hydroxytetradecanoyl)glucosamine. UDP-3-O-(3-hydroxytetradecanoyl)-D-glucosamine + (3R)-3-Hydroxytetradecanoyl-[acyl-carrier protein] <=> UDP-2,3-bis(3-hydroxytetradecanoyl)glucosamine + Acyl-carrier protein (R04550, EC 2.3.1.191). Catalysed by UDP-3-O-[3-hydroxymyristoyl] glucosamine N-acyltransferase: lpxD (K6301_06515).
4. UDP-2,3-bis(3-hydroxytetradecanoyl)glucosamine <=> Lipid X. UDP-2,3-bis(3-hydroxytetradecanoyl)glucosamine + H2O <=> UMP + Lipid X (R04549, EC 3.6.1.54). Catalysed by UDP-2,3-diacylglucosamine hydrolase: lpxI (K6301_06530).
5. UDP-2,3-bis(3-hydroxytetradecanoyl)glucosamine + Lipid X <=> Lipid A disaccharide. UDP-2,3-bis(3-hydroxytetradecanoyl)glucosamine + Lipid X <=> UDP + Lipid A disaccharide (R04606, EC 2.4.1.182). Catalysed by lipid-A-disaccharide synthase: lpxB (K6301_06535).
6. Lipid A disaccharide <=> 2,3,2'3'-Tetrakis(3-hydroxytetradecanoyl)-D-glucosaminyl-1,6-beta-D-glucosamine 1,4'-bisphosphate. ATP + Lipid A disaccharide <=> ADP + 2,3,2'3'-Tetrakis(3-hydroxytetradecanoyl)-D-glucosaminyl-1,6-beta-D-glucosamine 1,4'-bisphosphate (R04657, EC 2.7.1.130). Catalysed by tetraacyldisaccharide 4'-kinase: lpxK (K6301_02450).
7. 2,3,2'3'-Tetrakis(3-hydroxytetradecanoyl)-D-glucosaminyl-1,6-beta-D-glucosamine 1,4'-bisphosphate <=> 3-Deoxy-D-manno-octulosonyl-lipid IV(A). 2,3,2'3'-Tetrakis(3-hydroxytetradecanoyl)-D-glucosaminyl-1,6-beta-D-glucosamine 1,4'-bisphosphate + CMP-3-deoxy-D-manno-octulosonate <=> 3-Deoxy-D-manno-octulosonyl-lipid IV(A) + CMP (R04658, EC 2.4.99.12). Catalysed by 3-deoxy-D-manno-octulosonic-acid transferase: waaA (K6301_02440).
8. 3-Deoxy-D-manno-octulosonyl-lipid IV(A) <=> KDO2-lipid IVA. 3-Deoxy-D-manno-octulosonyl-lipid IV(A) + CMP-3-deoxy-D-manno-octulosonate <=> KDO2-lipid IVA + CMP (R05074, EC 2.4.99.13). Catalysed by 3-deoxy-D-manno-octulosonic-acid transferase: waaA.
9. KDO2-lipid IVA <=> Lauroyl-KDO2-lipid IV(A). Reaction R05146.
10. Lauroyl-KDO2-lipid IV(A) <=> KDO2-lipid A. Reaction R05075.

Heme biosynthesis, plants and bacteria, glutamate => heme (module M00121, partly present)
1. L-Glutamate <=> L-Glutamyl-tRNA(Glu). tRNA(Glu) + L-Glutamate + ATP <=> L-Glutamyl-tRNA(Glu) + Diphosphate + AMP (R05578, EC 6.1.1.17). Catalysed by glutamyl-tRNA synthetase: gltX (K6301_12270).
2. L-Glutamyl-tRNA(Glu) <=> (S)-4-Amino-5-oxopentanoate. Reaction R04109.
3. (S)-4-Amino-5-oxopentanoate <=> 5-Aminolevulinate. 5-Aminolevulinate <=> (S)-4-Amino-5-oxopentanoate (R02272, EC 5.4.3.8). Catalysed by glutamate-1-semialdehyde 2,1-aminomutase: K6301_18510.
4. 5-Aminolevulinate <=> Porphobilinogen. 2 5-Aminolevulinate <=> Porphobilinogen + 2 H2O (R00036, EC 4.2.1.24). Catalysed by porphobilinogen synthase: hemB (K6301_04980).
5. Porphobilinogen <=> Hydroxymethylbilane. 4 Porphobilinogen + H2O <=> Hydroxymethylbilane + 4 Ammonia (R00084, EC 2.5.1.61). Catalysed by hydroxymethylbilane synthase: hemC (K6301_13715).
